One subsystem of AGORA2 Lachnoclostridium nov ERR1203968, a genome-scale metabolic model of Lachnoclostridium nov ERR1203968, version 2.01: 11 reactions and 10 genes.
Reactions are grouped by the subsystem they have in other AGORA2 strains.

reaction | equation | compartment | EC | gene rule | PMID
adenylsuccinate lyase | N6-(1,2-Dicarboxyethyl)-AMP <-> AMP + Fumarate | cytoplasm | 4.3.2.2 | ERR1203968.contigs.RAST.CDS.1995 | -
adenylosuccinate lyase | (S)-2-[5-Amino-1-(5-phospho-D-ribosyl)imidazole-4-carboxamido]succinate <-> 5-Amino-1-(5-Phospho-D-ribosyl)imidazole-4-carboxamide + Fumarate | cytoplasm | 4.3.2.2 | ERR1203968.contigs.RAST.CDS.1995 | -
Phosphoribosylaminoimidazolecarboxamide Formyltransferase | 10-Formyltetrahydrofolate + 5-Amino-1-(5-Phospho-D-ribosyl)imidazole-4-carboxamide <-> 5-Formamido-1-(5-phospho-D-ribosyl)imidazole-4-carboxamide + 5,6,7,8-Tetrahydrofolate | cytoplasm | 2.1.2.3 | ERR1203968.contigs.RAST.CDS.2711 and ERR1203968.contigs.RAST.CDS.2711 | -
IMP Cyclohydrolase | H2O + IMP <-> 5-Formamido-1-(5-phospho-D-ribosyl)imidazole-4-carboxamide | cytoplasm | 2.1.2.3, 3.5.4.10 | ERR1203968.contigs.RAST.CDS.2711 and ERR1203968.contigs.RAST.CDS.2711 | -
Glutamine Phosphoribosyldiphosphate Amidotransferase | L-glutamine + H2O + 5-Phospho-alpha-D-ribose 1-diphosphate -> L-glutamate + Diphosphate + 5-Phospho-beta-D-ribosylamine | cytoplasm | 2.4.2.14 | ERR1203968.contigs.RAST.CDS.2908 or ERR1203968.contigs.RAST.CDS.2321 | -
phosphoribosylglycinamide synthetase | ATP + Glycine + 5-Phospho-beta-D-ribosylamine -> ADP + N1-(5-Phospho-D-ribosyl)glycinamide + H+ + phosphate | cytoplasm | 6.3.4.13 | ERR1203968.contigs.RAST.CDS.1952 | -
phosphoribosylglycinamide formyltransferase, irreversible | 10-Formyltetrahydrofolate + N1-(5-Phospho-D-ribosyl)glycinamide -> N2-Formyl-N1-(5-phospho-D-ribosyl)glycinamide + H+ + 5,6,7,8-Tetrahydrofolate | cytoplasm | 2.1.2.2 | ERR1203968.contigs.RAST.CDS.1951 | -
Phosphoribosylformylglycinamidine Synthase | ATP + N2-Formyl-N1-(5-phospho-D-ribosyl)glycinamide + L-glutamine + H2O -> ADP + 2-(Formamido)-N1-(5-phospho-D-ribosyl)acetamidine + L-glutamate + H+ + phosphate | cytoplasm | 6.3.5.3 | unknown gene and ERR1203968.contigs.RAST.CDS.2012 and ERR1203968.contigs.RAST.CDS.2012 | -
phosphoribosylaminoimidazole synthase | ATP + 2-(Formamido)-N1-(5-phospho-D-ribosyl)acetamidine -> ADP + 5-amino-1-(5-phospho-D-ribosyl)imidazole + 2 H+ + phosphate | cytoplasm | 6.3.3.1 | ERR1203968.contigs.RAST.CDS.1950 | -
Phosphoribosylaminoimidazole carboxylase | 5-amino-1-(5-phospho-D-ribosyl)imidazole + ATP + Bicarbonate -> 5-amino-1-(5-phospho-D-ribosyl)imidazole-4-carboxylate + ADP + H+ + phosphate | cytoplasm | 4.1.1.21 | ERR1203968.contigs.RAST.CDS.1949 and unknown gene | -
phosphoribosylaminoimidazolesuccinocarboxamide synthase | 5-amino-1-(5-phospho-D-ribosyl)imidazole-4-carboxylate + L-aspartate + ATP -> (S)-2-[5-Amino-1-(5-phospho-D-ribosyl)imidazole-4-carboxamido]succinate + ADP + H+ + phosphate | cytoplasm | 6.3.2.6 | ERR1203968.contigs.RAST.CDS.1994 | -

Genes: ERR1203968.contigs.RAST.CDS.1995, ERR1203968.contigs.RAST.CDS.2711, ERR1203968.contigs.RAST.CDS.1949, ERR1203968.contigs.RAST.CDS.1951, ERR1203968.contigs.RAST.CDS.2908, ERR1203968.contigs.RAST.CDS.2321, ERR1203968.contigs.RAST.CDS.1952, ERR1203968.contigs.RAST.CDS.1950, ERR1203968.contigs.RAST.CDS.1994, ERR1203968.contigs.RAST.CDS.2012

Subsystem: Purine synthesis